Path2Models BMID000000141594: Ubiquinone and other terpenoid-quinone biosynthesis
Organism: Pelagibacterium halotolerans (strain JCM 15775 / CGMCC 1.7692 / B2)
21 reactions and 17 genes.
The model assigns no subsystems; reactions are grouped by the KEGG pathway of their KEGG reaction, so a group may be only a fragment of its pathway. Arrows are two-way because the pipeline did not curate directions.

- H(+) + 2-methoxy-6-(all-trans-octaprenyl)phenol + S-adenosyl-L-homocysteine <-> S-adenosyl-L-methionine + 3-(all-trans-octaprenyl)benzene-1,2-diol in the intracellular. S-adenosyl-L-methionine:3-(all-trans-octaprenyl)benzene-1,2-diol 2-O-methyltransferase (EC 2.1.1.222, 2.1.1.64), encoded by KKY_2899 or MetaCyc_GJXT_1985_MONOMER or MetaCyc_GJXT_2894_MONOMER.
- 3-(all-trans-octaprenyl)benzene-1,2-diol + H2O + NADP(+) <-> H(+) + 2-octaprenylphenol + dioxygen + NADPH in the intracellular. R04987 (EC 1.14.13.-), encoded by KKY_3424.
- H(+) + 4-hydroxy-3-octaprenylbenzoate <-> CO(2) + 2-octaprenylphenol in the intracellular. 3-octaprenyl-4-hydroxybenzoate carboxy-lyase (EC 4.1.1.-), no gene assigned.
- CO(2) + homogentisate <-> 3-(4-hydroxyphenyl)pyruvate + dioxygen in the intracellular. 4-Hydroxyphenylpyruvate:oxygen oxidoreductase (hydroxylating,decarboxylating) (EC 1.13.11.27), encoded by KKY_2355 or MetaCyc_GJXT_2350_MONOMER.
- 2-oxoglutarate + L-tyrosine zwitterion <-> 3-(4-hydroxyphenyl)pyruvate + L-glutamate in the intracellular. L-tyrosine:2-oxoglutarate aminotransferase (EC 2.6.1.1, 2.6.1.5, 2.6.1.57, 2.6.1.9), encoded by KKY_2128 or KKY_2953 or KKY_3113.
- H2O + NADP(+) + 2-Polyprenyl-6-hydroxyphenol <-> H(+) + dioxygen + 2-Polyprenylphenol + NADPH in the intracellular. 2-polyprenylphenol,NADPH:oxygen oxidoreductase (6-hydroxylating), encoded by KKY_3424.
- H2O + 2-Polyprenyl-6-methoxy-1,4-benzoquinone <-> dioxygen + 2-Polyprenyl-6-methoxyphenol in the intracellular. R08773 (EC 1.14.13.-), encoded by KKY_1407 or KKY_3312.
- H(+) + S-adenosyl-L-homocysteine + 2-Polyprenyl-6-methoxyphenol <-> S-adenosyl-L-methionine + 2-Polyprenyl-6-hydroxyphenol in the intracellular. S-adenosyl-L-methionine:3-polyprenylcatechol 1-O-methyltransferase (EC 2.1.1.222), encoded by KKY_2899.
- S-adenosyl-L-homocysteine + Ubiquinone <-> S-adenosyl-L-methionine + 2-Polyprenyl-3-methyl-5-hydroxy-6-methoxy-1,4-benzoquinone in the intracellular. R08781 (EC 2.1.1.114, 2.1.1.64), encoded by KKY_2899.
- H(+) + S-adenosyl-L-homocysteine + Ubiquinone-8 <-> S-adenosyl-L-methionine + 5-hydroxy-6-methoxy-3-methyl-2-octaprenyl-1,4-benzoquinone in the intracellular. R05614 (EC 2.1.1.64), encoded by KKY_2899.
- H(+) + Phylloquinone + S-adenosyl-L-homocysteine <-> S-adenosyl-L-methionine + demethylphylloquinone in the intracellular. R06859 (EC 2.1.1.163), encoded by KKY_3423.
- H(+) + S-adenosyl-L-homocysteine + Menaquinone <-> S-adenosyl-L-methionine + 2-Demethylmenaquinone in the intracellular. S-adenosyl-L-methione:demethylmenaquinone methyltransferase (EC 2.1.1.163), encoded by KKY_3423.
- S-adenosyl-L-homocysteine + 2-Polyprenyl-3-methyl-6-methoxy-1,4-benzoquinone <-> S-adenosyl-L-methionine + 2-Polyprenyl-6-methoxy-1,4-benzoquinone in the intracellular. R08774 (EC 2.1.1.201), encoded by KKY_3423.
- H(+) + S-adenosyl-L-homocysteine + 2-Octaprenyl-3-methyl-6-methoxy-1,4-benzoquinone <-> S-adenosyl-L-methionine + 6-methoxy-2-octaprenyl-1,4-benzoquinone in the intracellular. methyltransferase (EC 2.1.1.163, 2.1.1.201), encoded by KKY_3423.
- 2-methoxy-6-(all-trans-octaprenyl)phenol + dioxygen + NADPH <-> 6-methoxy-2-octaprenyl-1,4-benzoquinone + H2O + NADP(+) in the intracellular. R04989 (EC 1.14.13.-), encoded by KKY_1407 or KKY_3312.
- H2O + 4-hydroxybenzoyl-CoA(4-) <-> H(+) + CoA + 4-hydroxybenzoate in the intracellular. 4-Hydroxybenzoyl-CoA hydrolase (EC 3.1.2.23), encoded by KKY_2322 or MetaCyc_GJXT_2317_MONOMER or MetaCyc_GJXT_2450_MONOMER.
- H(+) + diphosphate(3-) + 4-Hydroxy-3-polyprenylbenzoate <-> 4-hydroxybenzoate + all-trans-Polyprenyl diphosphate in the intracellular. Polyisopentenylpyrolinate:4-hydroxybenzoate nonaprenyltransferase (EC 2.5.1.-, 2.5.1.39), encoded by KKY_485.
- 4-hydroxybenzoate + all-trans-Octaprenyl diphosphate <-> diphosphate(3-) + 4-hydroxy-3-octaprenylbenzoate in the intracellular. all-trans-octaprenyl-diphosphate:4-hydroxybenzoate 3-octaprenyltransferase (EC 2.5.1.-, 2.5.1.39), encoded by KKY_485.
- H(+) + diphosphate(3-) + nonaprenyl-4-hydroxybenzoate <-> 4-hydroxybenzoate + Solanesyl diphosphate in the intracellular. solanesyl-diphosphate:4-hydroxybenzoate nonaprenyltransferase (EC 2.5.1.39), no gene assigned.
- all-trans-Hexaprenyl diphosphate + 4-hydroxybenzoate <-> diphosphate(3-) + 3-hexaprenyl-4-hydroxybenzoate in the intracellular. R05616 (EC 2.5.1.-, 2.5.1.39), no gene assigned.
- chorismate(2-) <-> isochorismate(2-) in the intracellular. chorismate hydroxymutase (EC 5.4.4.2, 5.4.99.6), encoded by MetaCyc_GJXT_1369_MONOMER.